Phenylalanine, tyrosine and tryptophan biosynthesis in an organism or community that the file does not name
Subsystem of Model Exported from COBRA Toolbox (emilpaulitz/PCM), a genome-scale metabolic model of an organism or community that the file does not name. It holds 16 reactions and 19 genes.

reaction | equation | compartment | EC | gene rule | PMID
L-arogenate:NADP+ oxidoreductase | NADP+ + Arogenate → NADPH + CO2, carbon dioxide + L-Tyrosine | chloroplast | 1.3.1.78 | ATws_4_1G24570 | -
prephenate hydro-lyase (decarboxylating; phenylpyruvate-forming) | H+, proton + Prephenate ⇌ H2O, water + CO2, carbon dioxide + Phenylpyruvate | chloroplast | 4.2.1.91, 4.2.1.51 | ATws_4_1G17180 or ATws_4_2G26950 or ATws_4_3G16930 or ATws_4_5G29310 | -
chorismate pyruvate-lyase (amino-accepting; anthranilate-forming) | Ammonia + Chorismate ⇌ H2O, water + Pyruvate + H+, proton + Anthranilate | chloroplast | 4.1.3.27 | ATws_4_5G56310 | -
(1S,2R)-1-C-(indol-3-yl)glycerol 3-phosphate D-glyceraldehyde-3-phosphate-lyase | Indoleglycerol phosphate ⇌ 2 H+, proton + Glyceraldehyde 3-phosphate + Indole | chloroplast | 4.2.1.20, 4.1.2.8 | (ATws_4_3G49860 and (ATws_4_4G34300 or ATws_4_5G53330)) or (ATws_4_3G49860 and (ATws_4_4G34300 or ATws_4_5G53330)) | -
N-(5-Phospho-beta-D-ribosyl)anthranilate ketol-isomerase | 3 H+, proton + N-(5-Phospho-D-ribosyl)anthranilate → 1-(2-Carboxyphenylamino)-1-deoxy-D-ribulose 5-phosphate | chloroplast | 5.3.1.24 | ATws_4_1G36340 or ATws_4_5G14340 | -
1-(2-Carboxyphenylamino)-1-deoxy-D-ribulose-5-phosphate carboxy-lyase(cyclizing) | 1-(2-Carboxyphenylamino)-1-deoxy-D-ribulose 5-phosphate → H2O, water + CO2, carbon dioxide + Indoleglycerol phosphate | chloroplast | 4.1.1.48 | - | -
L-serine hydro-lyase [adding 1-C-(indol-3-yl)glycerol 3-phosphate; L-tryptophan and glyceraldehyde-3-phosphate-forming] | Serine + Indoleglycerol phosphate → H2O, water + L-Tryptophan + 2 H+, proton + Glyceraldehyde 3-phosphate | chloroplast | 4.2.1.20 | (ATws_4_3G49860 and (ATws_4_4G34300 or ATws_4_5G53330)) or (ATws_4_3G49860 and (ATws_4_4G34300 or ATws_4_5G53330)) | -
AGN dehydratase | H+, proton + Arogenate → H2O, water + CO2, carbon dioxide + Phenylalanine | chloroplast | 4.2.1.91 | ATws_4_1G17180 or ATws_4_2G26950 or ATws_4_3G16930 or ATws_4_5G29310 | -
L-Phenylalanine:2-oxoglutarate aminotransferase | alpha-Ketoglutarate, 2-Oxoglutarate + Phenylalanine ⇌ Glutamate + Phenylpyruvate | chloroplast | 2.6.1.1, 2.6.1.9 | ATws_4_2G21940 or ATws_4_4G39230 | -
L-arogenate:2-oxoglutarate aminotransferase | alpha-Ketoglutarate, 2-Oxoglutarate + Arogenate ⇌ Glutamate + Prephenate | chloroplast | 2.6.1.79 | ATws_4_2G21940 | -
Chorismate pyruvatemutase | Chorismate ⇌ Prephenate | chloroplast | 5.4.99.5 | ATws_4_3G37830 | -
prephenate:NADP+ oxidoreductase(decarboxylating) | NADP+ + H+, proton + Prephenate → NADPH + CO2, carbon dioxide + 3-(4-Hydroxyphenyl)pyruvate | chloroplast | 1.3.1.13 | - | -
L-arogenate:2-oxoglutarate aminotransferase | Oxaloacetate + Arogenate ⇌ Aspartate + Prephenate | chloroplast | 2.6.1.57, 2.6.1.78 | At2g22250 | -
L-serine hydro-lyase (adding indole; L-tryptophan-forming) | Serine + Indole → H2O, water + L-Tryptophan | chloroplast | 4.2.1.20 | (ATws_4_3G49860 and (ATws_4_4G34300 or ATws_4_5G53330)) or (ATws_4_3G49860 and (ATws_4_4G34300 or ATws_4_5G53330)) | -
N-(5-Phospho-D-ribosyl)anthranilate:pyrophosphate phosphoribosyl-transferase | Diphosphate, Pyrophosphate + N-(5-Phospho-D-ribosyl)anthranilate ⇌ Anthranilate + 5-Phosphoribosyl 1-pyrophosphate | chloroplast | 2.4.2.18 | ATws_4_5G25520 | -
Chorismate pyruvate-lyase (amino-accepting) | Glutamine + Chorismate → Pyruvate + Glutamate + H+, proton + Anthranilate | chloroplast | 4.1.3.27 | (ATws_4_5G56310 and ATws_4_2G28650 and At3g55870 and ATws_4_5G56310) or (ATws_4_5G56310 and ATws_4_2G28650 and At3g55870 and ATws_4_5G56310) or (ATws_4_5G56310 and ATws_4_2G28650 and At3g55870 and ATws_4_5G56310) or (ATws_4_5G56310 and ATws_4_2G28650 and At5g05730 and ATws_4_5G56310) or (ATws_4_5G56310 and ATws_4_2G28650 and At5g05730 and ATws_4_5G56310) or (ATws_4_5G56310 and ATws_4_2G28650 and At5g05730 and ATws_4_5G56310) | -